Path2Models BMID000000140715: Zeatin biosynthesis
Organism: Mobiluncus curtisii (strain ATCC 43063 / DSM 2711 / V125)
1 reaction and 1 gene.
The model assigns no subsystems; reactions are grouped by the KEGG pathway of their KEGG reaction, so a group may be only a fragment of its pathway. Arrows are two-way because the pipeline did not curate directions.

- Dimethylallyl diphosphate + polynucleotide ⇌ diphosphate(3-) + tRNA containing 6-isopentenyladenosine in the intracellular. delta2-isopentenyl-diphosphate:tRNA isopentenyltransferase (EC 2.5.1.75, 2.5.1.8), encoded by miaA [HMPREF0573_11558].